# Sulfur metabolism - Burkholderia pseudomallei MSHR511
KEGG pathway bpsm00920
Organism: Burkholderia pseudomallei MSHR511 (Prokaryotes > Bacteria > Betaproteobacteria > Burkholderia)
The steps and any description are KEGG's general ones. This genome's genes are matched to them by orthology.
Class: Metabolism > Energy metabolism

Assimilatory sulfate reduction, sulfate => H2S (module M00176, complete in this genome):
Step 1: Sulfate <=> Adenylyl sulfate. ATP + Sulfate <=> Diphosphate + Adenylyl sulfate (R00529, EC 2.7.7.4). Catalysed by sulfate adenylyltransferase subunit 1: cysN (BBQ_2486); sulfate adenylyltransferase subunit 2: BBQ_1115, cysD (BBQ_2487).
Step 2: Adenylyl sulfate => 3'-Phosphoadenylyl sulfate. ATP + Adenylyl sulfate <=> ADP + 3'-Phosphoadenylyl sulfate (R00509, EC 2.7.1.25). Catalysed by adenylylsulfate kinase: cysC (BBQ_1099), BBQ_1544, cysC (BBQ_963), cysC (BBQ_4203).
Step 3: 3'-Phosphoadenylyl sulfate => Sulfite. Thioredoxin + 3'-Phosphoadenylyl sulfate <=> Thioredoxin disulfide + Sulfite + Adenosine 3',5'-bisphosphate (R02021, EC 1.8.4.8). Catalysed by phosphoadenosine phosphosulfate reductase: BBQ_2488.
Step 4: Sulfite <=> Hydrogen sulfide. Hydrogen sulfide + 3 NADP+ + 3 H2O <=> Sulfite + 3 NADPH + 3 H+ (R00858, EC 1.8.1.2). Catalysed by sulfite reductase (NADPH) flavoprotein alpha-component: BBQ_4684, BBQ_4925; sulfite reductase (NADPH) hemoprotein beta-component: BBQ_2490, BBQ_2127.

Dimethylsulfoniopropionate (DMSP) degradation, demethylation pathway, DMSP => methanethiol (module M00990, partly present):
Step 1: S,S-Dimethyl-beta-propiothetin => 3-(Methylthio)propanoate. Reaction R10333. No gene is listed for this step.
Step 2: 3-(Methylthio)propanoate => 3-(Methylthio)propanoyl-CoA. ATP + 3-(Methylthio)propanoate + CoA <=> AMP + Diphosphate + 3-(Methylthio)propanoyl-CoA (R10820, EC 6.2.1.44). Catalysed by 3-(methylthio)propionyl---CoA ligase: BBQ_1290, BBQ_5461.
Step 3: 3-(Methylthio)propanoyl-CoA => 3-(Methylthio)acryloyl-CoA. 3-(Methylthio)propanoyl-CoA + Acceptor <=> 3-(Methylthio)acryloyl-CoA + Reduced acceptor (R11130, EC 1.3.99.41). Catalysed by 3-(methylsulfanyl)propanoyl-CoA dehydrogenase: BBQ_805, BBQ_2779.
Step 4: 3-(Methylthio)acryloyl-CoA => Methanethiol + Acetaldehyde. Reaction R10936. No gene is listed for this step.

Further reactions:
  L-Serine => O-Acetyl-L-serine. L-Serine + Acetyl-CoA <=> O-Acetyl-L-serine + CoA (R00586, EC 2.3.1.30). Catalysed by serine O-acetyltransferase: BBQ_4809, BBQ_3706, cysE (BBQ_1083).
  O-Succinyl-L-homoserine + Hydrogen sulfide => Succinate + L-Homocysteine. O-Succinyl-L-homoserine + Hydrogen sulfide <=> L-Homocysteine + Succinate (R01288, EC 2.5.1.-). Catalysed by O-succinylhomoserine sulfhydrylase: metZ (BBQ_4451).
  Hydrogen sulfide => Polysulfide. n Hydrogen sulfide + n Quinone <=> Polysulfide + n Hydroquinone (R10152, EC 1.8.5.4). Catalysed by sulfide:quinone oxidoreductase: BBQ_1431.
  Sulfite => Sulfate. Sulfite + Quinone + H2O <=> Sulfate + Hydroquinone (R11487, EC 1.8.5.6). Catalysed by sulfite dehydrogenase (quinone) subunit SoeA: BBQ_3805; sulfite dehydrogenase (quinone) subunit SoeB: BBQ_3804; sulfite dehydrogenase (quinone) subunit SoeC: BBQ_3802.
  Thiosulfate => Sulfite. Thiosulfate + Cyanide ion <=> Sulfite + Thiocyanate (R01931, EC 2.8.1.1). Catalysed by thiosulfate/3-mercaptopyruvate sulfurtransferase: BBQ_4370.
  L-Homoserine => O-Succinyl-L-homoserine. Succinyl-CoA + L-Homoserine <=> CoA + O-Succinyl-L-homoserine (R01777, EC 2.3.1.46). Catalysed by homoserine O-acetyltransferase/O-succinyltransferase: metX (BBQ_3235).
  Taurine => Sulfite. Taurine + 2-Oxoglutarate + Oxygen <=> Sulfite + Aminoacetaldehyde + Succinate + CO2 (R05320, EC 1.14.11.17). Catalysed by taurine dioxygenase: BBQ_4573.
  Alkanesulfonate => Sulfite. Alkanesulfonate + Reduced FMN + Oxygen <=> Aldehyde + FMN + Sulfite + H2O (R07210, EC 1.14.14.5). Catalysed by FMN reductase: BBQ_4721; alkanesulfonate monooxygenase: ssuD (BBQ_1724).
  Dimethyl sulfone => Methanesulfonic acid. Dimethyl sulfone + 2 Reduced FMN + 2 Oxygen <=> Methanesulfonic acid + Formaldehyde + 2 FMN + 2 H2O (R10203, EC 1.14.14.35). Catalysed by dimethylsulfone monooxygenase: sfnG (BBQ_5569).
  Methanesulfonic acid => Sulfite. Methanesulfonic acid + Reduced FMN + Oxygen <=> FMN + Sulfite + H2O + Formaldehyde (R10206, EC 1.14.14.34, 1.14.14.5). Catalysed by FMN reductase: BBQ_4721; alkanesulfonate monooxygenase: ssuD.

Other genes on the map:
  BBQ_3057: sulfate ABC transporter, sulfate-binding family protein [K02048]
  BBQ_1703: sulfate ABC transporter, sulfate-binding family protein [K23163]
  cysT (BBQ_1702): sulfate ABC transporter, permease protein CysT [K02046]
  cysW (BBQ_1701): sulfate ABC transporter, permease protein CysW [K02047]
  cysA (BBQ_1700): sulfate ABC transporter, ATP-binding family protein [K02045; EC 7.3.2.3]
  tauA (BBQ_4574): taurine ABC transporter, periplasmic binding protein [K15551]
  BBQ_4576: binding--dependent transport system inner membrane component family protein [K15552]
  BBQ_4575: ABC transporter family protein [K10831; EC 7.6.2.7]
  BBQ_5209: ABC transporter, substrate-binding, aliphatic sulfonates family protein [K15553]
  BBQ_2199: ABC transporter, substrate-binding, aliphatic sulfonates family protein [K15553]
  BBQ_3368: bacterial extracellular solute-binding s, 3 family protein [K15553]
  BBQ_1688: NMT1-like family protein [K15553]
  BBQ_1723: binding--dependent transport system inner membrane component family protein [K15554]
  BBQ_1685: binding--dependent transport system inner membrane component family protein [K15554]
  BBQ_3366: binding--dependent transport system inner membrane component family protein [K15554]
  BBQ_1722: ABC transporter family protein [K15555; EC 7.6.2.14]
  BBQ_1686: ABC transporter family protein [K15555; EC 7.6.2.14]
  BBQ_3367: ABC transporter family protein [K15555; EC 7.6.2.14]

Modules complete in this genome:
  Assimilatory sulfate reduction, sulfate => H2S (M00176)
